SRR9206067.asm1 (Gibbons-Lab/2021_microbiome_course_data): One carbon pool by folate
Organism: an organism or community that the file does not name
3 reactions and 4 genes.
The model file names no subsystems; reactions are grouped by the subsystem or pathway that their identifiers have in BiGG, VMH, KEGG or MetaCyc, so a group may be only a fragment of its pathway.

1. Dihydrofolate reductase (NAD+) (DHFR2i), EC 1.5.1.3
   7,8-Dihydrofolate + H+ + NADH -> NAD+ + 5,6,7,8-Tetrahydrofolate  (cytosol)
   Genes: k141_54_269
   KEGG R00936; MetaNetX MNXR97402

2. Glycine cleavage complex (GCCb), EC 2.1.2.10
   S Aminomethyldihydrolipoylprotein CH6NS2X + 5,6,7,8-Tetrahydrofolate -> Dihydrolipolprotein H2S2X + 5,10-Methylenetetrahydrofolate + Ammonium  (cytosol)
   Genes: k141_20_120 or (k141_20_120 and k141_52_39)
   KEGG R04125; MetaNetX MNXR100068

3. FGFT_1
   N1-(5-Phospho-D-ribosyl)glycinamide + H2O + 5,10-Methenyltetrahydrofolate -> N2-Formyl-N1-(5-phospho-D-ribosyl)glycinamide + 2 H+ + 5,6,7,8-Tetrahydrofolate  (cytosol)
   Genes: k141_10_15